Bacterial secretion system - Rhodococcus erythropolis PR4
KEGG pathway rer03070
Organism: Rhodococcus erythropolis PR4 (Prokaryotes > Bacteria > Actinomycetota > Rhodococcus)
Derived from the reference map by orthology, which does not show that the pathway is active here.
Class: Environmental Information Processing > Membrane transport

[Genes]
* secD (RER_29270): protein-export membrane protein SecD [K03072]
* secF (RER_29280): protein-export membrane protein SecF [K03074]
* secE (RER_17150): probable preprotein translocase SecE subunit [K03073]
* secG (RER_30330): protein-export membrane protein SecG [K03075]
* secY (RER_18730): preprotein translocase SecY subunit [K03076]
* yajC (RER_29260): putative protein-export membrane protein YajC [K03210]
* RER_47440: putative OxaA family protein [K03217]
* RER_60310: putative OxaA family protein [K03217]
* secA (RER_21730): preprotein translocase SecA subunit [K03070; EC 7.4.2.8]
* ftsY (RER_24380): signal recognition particle receptor [K03110]
* ffh (RER_24420): signal recognition particle protein [K03106; EC 3.6.5.4]
* RER_12620: putative Sec-independent protein translocase protein [K03116]
* tatA (RER_31680): putative Sec-independent protein translocase protein TatA [K03116]
* tatB (RER_41550): putative Sec-independent protein translocase protein TatB [K03117]
* tatC (RER_31670): putative Sec-independent protein translocase protein TatC [K03118]
